AGORA 1.03 Aeromonas veronii B565: Glyoxylate and dicarboxylate metabolism
Organism: Aeromonas veronii B565
5 reactions and 8 genes.

- Formate + NAD+ -> CO2 + NADH in the cytosol. Formate Dehydrogenase (EC 1.2.1.2), encoded by g.3886.peg.866 or g.3886.peg.1354.
- CoA + H+ + (S)-malate(2-) <-> Acetyl-CoA + glyoxylate + H2O in the cytosol. Glyoxylate synthase, reversible, encoded by g.3886.peg.1971.
- glyoxylate + H2O + NAD+ -> 2 H+ + NADH + oxalate(2-) in the cytosol. Glyoxylate Oxidase, encoded by g.3886.peg.3050 or g.3886.peg.2853.
- ATP + D-glycerate -> D-Glycerate 2-phosphate + ADP + H+ in the cytosol. Glycerate Kinase (EC 2.7.1.165, 2.7.1.31), encoded by g.3886.peg.670 or g.3886.peg.2856.
- 2-phosphonatoglycolate(3-) + H2O -> glycolate + phosphate in the cytosol. Phosphoglycolate Phosphatase (EC 3.1.3.18), encoded by g.3886.peg.4021.